Fructose and mannose metabolism in Lacticaseibacillus rhamnosus
Subsystem of Lactobacillus rhamnosus strain ASCC 3018 (Tjmoutinho/Lactobacillus), a genome-scale metabolic model of Lacticaseibacillus rhamnosus. It holds 9 reactions and 17 genes.
The model file names no subsystems; reactions are grouped by the subsystem or pathway that their identifiers have in BiGG, VMH, KEGG or MetaCyc, so a group may be only a fragment of its pathway.

reaction | equation | compartment | EC | gene rule | PMID
rxn02313_c: rxn02313 | NADPH + H+ + L-Sorbose 1P <-> NADP + Sorbitol 6-phosphate | cytosol | 1.1.1.- | 47715_._208_._peg_._2561 | -
rxn02262_c: ATP:6-deoxy-L-galactose 1-phosphotransferase | ATP + L-Fucose <-> ADP + H+ + L-Fucose 1-phosphate | cytosol | 2.7.1.52 | 47715_._208_._peg_._1251 | -
rxn00627_c: ATP:D-fructose 1-phosphotransferase | ATP + D-Fructose <-> ADP + H+ + D-fructose-1-phosphate | cytosol | 2.7.1.3 | 47715_._208_._peg_._1698 | -
rxn01492_c: ATP:D-fructose-1-phosphate 6-phosphotransferase | ATP + D-fructose-1-phosphate <-> ADP + H+ + D-fructose-1,6-bisphosphate | cytosol | 2.7.1.56 | ((47715_._208_._peg_._302 or 47715_._208_._peg_._431) and 47715_._208_._peg_._1251) or 47715_._208_._peg_._418 | -
rxn01870_c: D-Fructose 1-phosphate D-glyceraldehyde-3-phosphate-lyase | D-fructose-1-phosphate <-> Glycerone-phosphate + D-Glyceraldehyde | cytosol | 4.1.2.13 | 47715_._208_._peg_._2 or 47715_._208_._peg_._2568 or 47715_._208_._peg_._2606 or 47715_._208_._peg_._2980 | -
rxn01621_c: L-Rhamnulose-1-phosphate lactaldehyde-lyase | L-Rhamnulose 1-phosphate <-> Glycerone-phosphate + L-Lactaldehyde | cytosol | 4.1.2.19 | (47715_._208_._peg_._1714 or 47715_._208_._peg_._321) or 47715_._208_._peg_._1045 | -
rxn01761_c: L-Rhamnose ketol-isomerase | L-Rhamnose <-> L-Rhamnulose | cytosol | 5.3.1.14 | 47715_._208_._peg_._322 or 47715_._208_._peg_._322 | -
rxn02161_c: ATP:L-rhamnulose 1-phosphotransferase | ATP + L-Rhamnulose <-> ADP + H+ + L-Rhamnulose 1-phosphate | cytosol | 2.7.1.5 | 47715_._208_._peg_._324 or 47715_._208_._peg_._2554 | -
rxn01329_c: D-Mannose 6-phosphate 1,6-phosphomutase | D-mannose-6-phosphate <-> D-Mannose1-phosphate | cytosol | 5.4.2.8 | 47715_._208_._peg_._2260 | -